Various types of N-glycan biosynthesis in Caenorhabditis elegans
Subsystem of Path2Models BMID000000141468, a genome-scale metabolic model of Caenorhabditis elegans. It holds 16 reactions and 21 genes.
The model assigns no subsystems; reactions are grouped by the KEGG pathway of their KEGG reaction, so a group may be only a fragment of its pathway. Arrows are two-way because the pipeline did not curate directions.

- GDP-beta-L-fucose(2-) + MNXM4136 <=> GDP(2-) + MNXM9279 in the intracellular. MNXR59989_i (EC 2.4.1.68), encoded by CELE_C10F3_6.
- 2 UDP + MNXM9272 <=> 2 UDP-alpha-D-galactose + MNXM9279 in the intracellular. UDP-galactose:N-acetyl-beta-D-glucosaminylglycopeptide beta-1,4-galactosyltransferase (EC 2.4.1.38), encoded by CELE_Y73E7A_7.
- GDP-alpha-D-mannose + MNXM9326 <=> GDP(2-) + (alpha-D-Mannosyl)4-beta-D-mannosyl-diacetylchitobiosyldiphosphodolichol in the intracellular. glycosyl transferase family 1 protein (EC 2.4.1.131), encoded by CELE_B0361_8.
- GDP(2-) + alpha-D-Mannosyl-beta-D-mannosyl-diacetylchitobiosyldiphosphodolichol <=> beta-D-Mannosyldiacetylchitobiosyldiphosphodolichol + GDP-alpha-D-mannose in the intracellular. GDPmannose:glycolipid 1,3-alpha-D-mannosyltransferase (EC 2.4.1.132), encoded by CELE_F09E5_2.
- GDP(2-) + beta-D-Mannosyldiacetylchitobiosyldiphosphodolichol <=> N,N'-Diacetylchitobiosyldiphosphodolichol + GDP-alpha-D-mannose in the intracellular. GDPmannose:chitobiosyldiphosphodolichol beta-D-mannosyltransferase (EC 2.4.1.142), encoded by CELE_T26A5_4.
- H(+) + UDP + N,N'-Diacetylchitobiosyldiphosphodolichol <=> UDP-N-acetyl-alpha-D-glucosamine(2-) + N-Acetyl-D-glucosaminyldiphosphodolichol in the intracellular. UDP-N-acetyl-D-glucosamine:N-acetyl-D-glucosaminyl diphosphodolichol N-acetyl-D-glucosaminyltransferase (EC 2.4.1.141), encoded by CELE_R10D12_12.
- UDP + MNXM4136 <=> UDP-N-acetyl-alpha-D-glucosamine(2-) + MNXM7900 in the intracellular. MNXR59986_i (EC 2.4.1.143), encoded by CELE_C03E10_4.
- 2 H2O + MNXM9313 <=> 2 D-mannopyranose + MNXM7900 in the intracellular. R05984_c (EC 3.2.1.114), encoded by CELE_F58H1_1.
- 4 H2O + MNXM6479 <=> 4 D-mannopyranose + MNXM9328 in the intracellular. R05982_c (EC 3.2.1.113), encoded by CELE_D2030_1 or CELE_T03G11_4 or CELE_ZC410_3.
- UDP + MNXM9313 <=> UDP-N-acetyl-alpha-D-glucosamine(2-) + MNXM9328 in the intracellular. R05983_c (EC 2.4.1.101), encoded by CELE_B0416_6 or CELE_F48E3_1 or CELE_M01F1_1.
- H2O + MNXM6479 <=> D-mannopyranose + MNXM7899 in the intracellular. alpha 1,2-mannosyloligosaccharide alpha-D-mannohydrolase (EC 3.2.1.113), encoded by CELE_D2030_1 or CELE_T03G11_4 or CELE_ZC410_3.
- GDP-alpha-D-mannose + MNXM9296 <=> GDP(2-) + MNXM9326 in the intracellular. GDP-mannose:glycolipid 1,2-alpha-D-mannosyltransferase (EC 2.4.1.131), encoded by CELE_B0361_8.
- GDP(2-) + MNXM9296 <=> alpha-D-Mannosyl-beta-D-mannosyl-diacetylchitobiosyldiphosphodolichol + GDP-alpha-D-mannose in the intracellular. GDP-D-mannose:D-Man-alpha-(1->3)-D-Man-beta-(1->4)-D-GlcNAc-beta-(1->4)-D-GlcNAc-diphosphodolichol alpha-6-mannosyltransferase (EC 2.4.1.257), encoded by CELE_F09E5_2.
- Dolichyl diphosphate + MNXM9288 <=> Protein asparagine + MNXM9308 in the intracellular. R05976_c (EC 2.4.99.18), encoded by CELE_T12A2_2 or CELE_F57B10_10 or CELE_T09A5_11 or CELE_T22D1_4 or CELE_ZK686_3.
- Dolichyl phosphate + MNXM9273 <=> Dolichyl phosphate D-mannose + MNXM9265 in the intracellular. MNXR36298_i (EC 2.4.1.260), encoded by CELE_ZC513_5.
- Dolichyl phosphate D-mannose + MNXM9273 <=> (alpha-D-Mannosyl)8-beta-D-mannosyl-diacetylchitobiosyldiphosphodolichol + Dolichyl phosphate in the intracellular. R06261_c (EC 2.4.1.261), encoded by CELE_C14A4_3.